Pathway: Pentose phosphate pathway - Leclercia sp. LSNIH1
KEGG pathway lei00030
Organism: Leclercia sp. LSNIH1 (Prokaryotes > Bacteria > Enterobacteria > Leclercia)
Genes are placed on KEGG's reference pathway by orthology. The organism may not use every step.
Class: Metabolism > Carbohydrate metabolism

The pentose phosphate pathway is a process of glucose turnover that produces NADPH as reducing equivalents and pentoses as essential parts of nucleotides. There are two different phases in the pathway. One is irreversible oxidative phase in which glucose-6P is converted to ribulose-5P by oxidative decarboxylation, and NADPH is generated. The other is reversible non-oxidative phase in which phosphorylated sugars are interconverted to generate xylulose-5P, ribulose-5P, and ribose-5P. Phosphoribosyl pyrophosphate (PRPP) formed from ribose-5P is an activated compound used in the biosynthesis of histidine and purine/pyrimidine nucleotides. This pathway map also shows the Entner-Doudoroff pathway where 6-P-gluconate is dehydrated and then cleaved into pyruvate and glyceraldehyde-3P.

Pentose phosphate pathway (Pentose phosphate cycle) (module M00004, complete in this genome)
(1) beta-D-Glucose 6-phosphate => D-Glucono-1,5-lactone 6-phosphate. beta-D-Glucose 6-phosphate + NADP+ <=> D-Glucono-1,5-lactone 6-phosphate + NADPH + H+ (R02736, EC 1.1.1.363, 1.1.1.49). Catalysed by glucose-6-phosphate 1-dehydrogenase: zwf (C2U54_18925). Alternatively: beta-D-Glucose 6-phosphate + NAD+ <=> D-Glucono-1,5-lactone 6-phosphate + NADH + H+ (R10907, EC 1.1.1.363). Catalysed by glucose-6-phosphate 1-dehydrogenase: zwf.
(2) D-Glucono-1,5-lactone 6-phosphate => 6-Phospho-D-gluconate. D-Glucono-1,5-lactone 6-phosphate + H2O <=> 6-Phospho-D-gluconate (R02035, EC 3.1.1.31). Catalysed by 6-phosphogluconolactonase: C2U54_07255, C2U54_11580.
(3) 6-Phospho-D-gluconate => D-Ribulose 5-phosphate. 6-Phospho-D-gluconate + NADP+ <=> D-Ribulose 5-phosphate + CO2 + NADPH + H+ (R01528, EC 1.1.1.44). Catalysed by 6-phosphogluconate dehydrogenase: C2U54_19770. Alternatively: 6-Phospho-D-gluconate + NAD+ <=> D-Ribulose 5-phosphate + CO2 + NADH + H+ (R10221, EC 1.1.1.343). Catalysed by 6-phosphogluconate dehydrogenase: C2U54_19770.
(4) D-Ribulose 5-phosphate <=> D-Xylulose 5-phosphate (R01529, EC 5.1.3.1). Catalysed by ribulose-phosphate 3-epimerase: C2U54_02900.
(5) From the product of step 3: D-Ribulose 5-phosphate <=> D-Ribose 5-phosphate. D-Ribose 5-phosphate <=> D-Ribulose 5-phosphate (R01056, EC 5.3.1.6). Catalysed by ribose 5-phosphate isomerase A: C2U54_00310.
(6) D-Ribose 5-phosphate + D-Xylulose 5-phosphate <=> Sedoheptulose 7-phosphate + D-Glyceraldehyde 3-phosphate. Sedoheptulose 7-phosphate + D-Glyceraldehyde 3-phosphate <=> D-Ribose 5-phosphate + D-Xylulose 5-phosphate (R01641, EC 2.2.1.1). Catalysed by transketolase: tkt (C2U54_00355), C2U54_10575, C2U54_10580, tkt (C2U54_21785), C2U54_22850, C2U54_22855.
(7) Sedoheptulose 7-phosphate + D-Glyceraldehyde 3-phosphate <=> D-Erythrose 4-phosphate + D-Fructose 6-phosphate (R08575, EC 2.2.1.2). Catalysed by transaldolase: tal (C2U54_08350), tal (C2U54_21780).
(8) D-Erythrose 4-phosphate + D-Xylulose 5-phosphate <=> D-Fructose 6-phosphate + D-Glyceraldehyde 3-phosphate. D-Fructose 6-phosphate + D-Glyceraldehyde 3-phosphate <=> D-Erythrose 4-phosphate + D-Xylulose 5-phosphate (R01067, EC 2.2.1.1). Catalysed by transketolase: tkt, C2U54_10575, C2U54_10580, C2U54_22850, C2U54_22855.
(9) D-Fructose 6-phosphate <=> alpha-D-Glucose 6-phosphate. alpha-D-Glucose 6-phosphate <=> D-Fructose 6-phosphate (R13199, EC 5.3.1.9). Catalysed by glucose-6-phosphate isomerase: C2U54_06115; glucose-6-phosphate isomerase, archaeal: C2U54_08450.
(10) alpha-D-Glucose 6-phosphate <=> beta-D-Glucose 6-phosphate (R02739, EC 5.3.1.9). Catalysed by glucose-6-phosphate isomerase: C2U54_06115; glucose-6-phosphate isomerase, archaeal: C2U54_08450.

Entner-Doudoroff pathway, glucose-6P => glyceraldehyde-3P + pyruvate (module M00008, complete in this genome)
(1) beta-D-Glucose 6-phosphate => D-Glucono-1,5-lactone 6-phosphate. Reaction R02736 (zwf), as in step 1 of module M00004.
(2) D-Glucono-1,5-lactone 6-phosphate => 6-Phospho-D-gluconate. Reaction R02035 (C2U54_07255, C2U54_11580), as in step 2 of module M00004.
(3) 6-Phospho-D-gluconate => 2-Dehydro-3-deoxy-6-phospho-D-gluconate. 6-Phospho-D-gluconate <=> 2-Dehydro-3-deoxy-6-phospho-D-gluconate + H2O (R02036, EC 4.2.1.12). Catalysed by phosphogluconate dehydratase: edd (C2U54_18920).
(4) 2-Dehydro-3-deoxy-6-phospho-D-gluconate <=> D-Glyceraldehyde 3-phosphate + Pyruvate (R05605, EC 4.1.2.14). Catalysed by 2-dehydro-3-deoxyphosphogluconate aldolase / (4S)-4-hydroxy-2-oxoglutarate aldolase: C2U54_18915.

Formaldehyde assimilation, ribulose monophosphate pathway (module M00345, partly present)
(1) D-Ribulose 5-phosphate + Formaldehyde <=> D-arabino-Hex-3-ulose 6-phosphate. Reaction R05338. No gene is listed for this step.
(2) D-arabino-Hex-3-ulose 6-phosphate <=> D-Fructose 6-phosphate. Reaction R05339. No gene is listed for this step.
(3) D-Fructose 6-phosphate => D-Fructose 1,6-bisphosphate. ATP + D-Fructose 6-phosphate <=> ADP + D-Fructose 1,6-bisphosphate (R00756, EC 2.7.1.11). Catalysed by 6-phosphofructokinase 1: pfkA (C2U54_04225); 6-phosphofructokinase 2: C2U54_14685.
(4) D-Fructose 1,6-bisphosphate <=> D-Glyceraldehyde 3-phosphate. D-Fructose 1,6-bisphosphate <=> Glycerone phosphate + D-Glyceraldehyde 3-phosphate (R01068, EC 4.1.2.13). Catalysed by fructose-bisphosphate aldolase, class II: C2U54_00335, C2U54_06420; fructose-bisphosphate aldolase, class I: C2U54_20065.

Further reactions
  D-Ribose 5-phosphate <=> 5-Phospho-alpha-D-ribose 1-diphosphate. ATP + D-Ribose 5-phosphate <=> AMP + 5-Phospho-alpha-D-ribose 1-diphosphate (R01049, EC 2.7.6.1). Catalysed by ribose-phosphate pyrophosphokinase: C2U54_18350.
  2-Dehydro-3-deoxy-D-gluconate => 2-Dehydro-3-deoxy-6-phospho-D-gluconate. ATP + 2-Dehydro-3-deoxy-D-gluconate <=> ADP + 2-Dehydro-3-deoxy-6-phospho-D-gluconate (R01541, EC 2.7.1.45). Catalysed by 2-dehydro-3-deoxygluconokinase: C2U54_03495, C2U54_05770.
  D-Fructose 1,6-bisphosphate => D-Fructose 6-phosphate. D-Fructose 1,6-bisphosphate + H2O <=> D-Fructose 6-phosphate + Orthophosphate (R00762, EC 3.1.3.11). Catalysed by fructose-1,6-bisphosphatase II: glpX (C2U54_04185); fructose-1,6-bisphosphatase I: C2U54_07135.
  alpha-D-Glucose 6-phosphate <=> beta-D-Fructose 6-phosphate (R02740, EC 5.3.1.9). Catalysed by glucose-6-phosphate isomerase: C2U54_06115; glucose-6-phosphate isomerase, archaeal: C2U54_08450.
  D-Gluconic acid => 6-Phospho-D-gluconate. ATP + D-Gluconic acid <=> ADP + 6-Phospho-D-gluconate (R01737, EC 2.7.1.12). Catalysed by gluconokinase: C2U54_03145.
  D-Gluconic acid <=> 2-Keto-D-gluconic acid. D-Gluconic acid + NADP+ <=> 2-Keto-D-gluconic acid + NADPH + H+ (R01739, EC 1.1.1.215). Catalysed by glyoxylate/hydroxypyruvate/2-ketogluconate reductase: C2U54_05760.
  D-Glycerate => 2-Phospho-D-glycerate. D-Glycerate + ATP <=> 2-Phospho-D-glycerate + ADP (R08572, EC 2.7.1.165). Catalysed by glycerate 2-kinase: C2U54_16700.
  D-Ribose <=> D-Ribose 5-phosphate. ATP + D-Ribose <=> ADP + D-Ribose 5-phosphate (R01051, EC 2.7.1.15). Catalysed by ribokinase: C2U54_04645.
  alpha-D-Ribose 1-phosphate <=> D-Ribose 5-phosphate (R01057, EC 5.4.2.2, 5.4.2.7). Catalysed by phosphoglucomutase: C2U54_11265; phosphopentomutase: deoB (C2U54_08195).
  2-Deoxy-D-ribose 1-phosphate <=> 2-Deoxy-D-ribose 5-phosphate (R02749, EC 5.4.2.7). Catalysed by phosphopentomutase: deoB.
  2-Deoxy-D-ribose 5-phosphate <=> D-Glyceraldehyde 3-phosphate. 2-Deoxy-D-ribose 5-phosphate <=> D-Glyceraldehyde 3-phosphate + Acetaldehyde (R01066, EC 4.1.2.4). Catalysed by deoxyribose-phosphate aldolase: C2U54_08185.
  Deoxyribose <=> 2-Deoxy-D-ribose 5-phosphate. 2-Deoxy-D-ribose 5-phosphate + ADP <=> Deoxyribose + ATP (R02750, EC 2.7.1.15, 2.7.1.229). Catalysed by ribokinase: C2U54_04645; deoxyribokinase: rbsK (C2U54_05030).
  D-Glucose => D-Glucono-1,5-lactone. D-Glucose + Ubiquinone <=> D-Glucono-1,5-lactone + Ubiquinol (R06620, EC 1.1.5.2). Catalysed by quinoprotein glucose dehydrogenase: C2U54_08910, C2U54_12855.
  D-Ribose 1,5-bisphosphate => 5-Phospho-alpha-D-ribose 1-diphosphate. D-Ribose 1,5-bisphosphate + ATP <=> 5-Phospho-alpha-D-ribose 1-diphosphate + ADP (R06836, EC 2.7.4.23). Catalysed by ribose 1,5-bisphosphokinase: C2U54_06470.

Modules complete in this genome
  Glucuronate degradation, glucuronate => pyruvate + glyceraldehyde-3P (M00061)
  Pentose phosphate pathway (Pentose phosphate cycle) (M00004)
  PRPP biosynthesis, ribose-5P => PRPP (M00005)
  Pentose phosphate pathway, oxidative phase, glucose-6P => ribulose-5P (M00006)
  Pentose phosphate pathway, non-oxidative phase, fructose-6P => ribose-5P (M00007)
  Entner-Doudoroff pathway, glucose-6P => glyceraldehyde-3P + pyruvate (M00008)
  Galacturonate degradation, bacteria, galacturonate => pyruvate + glyceraldehyde-3P (M00631)
